One subsystem of Lactobacillus casei strain W14 (Tjmoutinho/Lactobacillus), a genome-scale metabolic model of Lacticaseibacillus casei: 11 reactions and 15 genes.
The model file names no subsystems; reactions are grouped by the subsystem or pathway that their identifiers have in BiGG, VMH, KEGG or MetaCyc, so a group may be only a fragment of its pathway.

1. ATP:alpha-D-glucose-1-phosphate adenylyltransferase, EC 2.7.7.27
   ATP + Glucose-1-phosphate <=> PPi + ADPglucose  (cytosol)
   Genes: 1582__SBML_DOTVSBML_DOT__peg_._2000

2. alpha,alpha-Trehalose:orthophosphate beta-D-glucosyltransferase, EC 2.4.1.64
   Phosphate + TRHL <=> D-Glucose + beta-D-Glucose 1-phosphate  (cytosol)
   Genes: 1582__SBML_DOTVSBML_DOT__peg_._1119 or 1582__SBML_DOTVSBML_DOT__peg_._2689

3. Maltose:phosphate 1-beta-D-glucosyltransferase, EC 2.4.1.8
   Phosphate + Maltose <=> D-Glucose + beta-D-Glucose 1-phosphate  (cytosol)
   Genes: 1582__SBML_DOTVSBML_DOT__peg_._1119 or 1582__SBML_DOTVSBML_DOT__peg_._2689

4. alpha,alpha-Trehalose-6-phosphate phosphoglucohydrolase, EC 3.2.1.122, 3.2.1.93
   H2O + Trehalose 6-phosphate <=> D-Glucose + D-glucose-6-phosphate  (cytosol)
   Genes: 1582__SBML_DOTVSBML_DOT__peg_._1251 or 1582__SBML_DOTVSBML_DOT__peg_._2256

5. Maltodextrin glucosidase (maltotriose), EC 2.4.1.8, 3.2.1.20
   H2O + Amylotriose <=> D-Glucose + Maltose  (cytosol)
   Genes: 1582__SBML_DOTVSBML_DOT__peg_._1121 or 1582__SBML_DOTVSBML_DOT__peg_._1832

6. maltose glucohydrolase, EC 3.2.1.20
   H2O + Maltose => 2 D-Glucose  (cytosol)
   Genes: (1582__SBML_DOTVSBML_DOT__peg_._1121 or 1582__SBML_DOTVSBML_DOT__peg_._1832) or 1582__SBML_DOTVSBML_DOT__peg_._2258

7. beta-D-Glucose 1-phosphate 1,6-phosphomutase, EC 5.4.2.6
   beta-D-Glucose 1-phosphate <=> beta-D-Glucose 6-phosphate  (cytosol)
   Genes: (1582__SBML_DOTVSBML_DOT__peg_._1118 or 1582__SBML_DOTVSBML_DOT__peg_._2687) or (1582__SBML_DOTVSBML_DOT__peg_._1118 or 1582__SBML_DOTVSBML_DOT__peg_._2687)

8. cellobiose glucohydrolase, EC 3.2.1.21
   H2O + CELB => 2 beta-D-Glucose  (cytosol)
   Genes: 1582__SBML_DOTVSBML_DOT__peg_._1326 or 1582__SBML_DOTVSBML_DOT__peg_._2702 or 1582__SBML_DOTVSBML_DOT__peg_._2804

9. 3-phospho-D-glyceroyl-phosphate:alpha-D-glucose-1-phosphate 6-phosphotransferase, EC 2.7.1.106
   H+ + Glucose-1-phosphate + 1,3-Bisphospho-D-glycerate <=> 3-Phosphoglycerate + alpha-D-glucose-1,6-biphosphate  (cytosol)
   Genes: 1582__SBML_DOTVSBML_DOT__peg_._230

10. Maltose-6'-phosphate 6-phosphoglucohydrolase, EC 3.2.1.122
   H2O + maltose-6-phosphate => D-Glucose + D-glucose-6-phosphate  (cytosol)
   Genes: 1582__SBML_DOTVSBML_DOT__peg_._1843

11. cellobiose glucohydrolase, EC 3.2.1.21, 3.2.1.74
   H2O + CELB => 2 D-Glucose  (cytosol)
   Genes: 1582__SBML_DOTVSBML_DOT__peg_._1326 or 1582__SBML_DOTVSBML_DOT__peg_._2702 or 1582__SBML_DOTVSBML_DOT__peg_._2804

Subsystem: Starch and sucrose metabolism